beta-Alanine metabolism in Blautia sp. KLE 1732
Subsystem of . (ModelSEED/MicrobiomeNotebooks), a genome-scale metabolic model of Blautia sp. KLE 1732. It holds 3 reactions and 3 genes.
The model file names no subsystems; reactions are grouped by the subsystem or pathway that their identifiers have in BiGG, VMH, KEGG or MetaCyc, so a group may be only a fragment of its pathway.

reaction | equation | compartment | EC | gene rule | PMID
L-aspartate 1-carboxy-lyase (beta-alanine-forming) | L-Aspartate + H+ -> CO2 + beta-Alanine | cytosol | 4.1.1.11, 4.1.1.15 | BOCJFA_15900 | -
3-aminopropanal:NAD+ oxidoreductase | NADH + 2 H+ + beta-Alanine <-> H2O + NAD + 3-Aminopropanal | cytosol | 1.2.1.-, 1.2.1.19, 1.2.1.3 | BOCJFA_04800 | -
(R)-Pantoate:beta-alanine ligase (AMP-forming) | ATP + beta-Alanine + Pantoate -> PPi + AMP + 2 H+ + PAN | cytosol | 6.3.2.1 | BOCJFA_15895 | -

Genes: BOCJFA_15900, BOCJFA_04800, BOCJFA_15895